Pyruvate metabolism in Coprococcus eutactus
Subsystem of 33043.0 (lanl/friendlyNets), a genome-scale metabolic model of Coprococcus eutactus. It holds 6 reactions and 8 genes.
The model file names no subsystems; reactions are grouped by the subsystem or pathway that their identifiers have in BiGG, VMH, KEGG or MetaCyc, so a group may be only a fragment of its pathway.

reaction | equation | compartment | EC | gene rule | PMID
rxn00162_c0: oxaloacetate carboxy-lyase (pyruvate-forming) | Oxaloacetate + H+ → CO2 + Pyruvate | cytosol | 1.1.1.38, 1.1.1.40, 4.1.1.112 | NQ536_RS06155 or NQ536_RS06150 or NQ536_RS06145 | -
rxn00500_c0: (R)-Lactate:NAD+ oxidoreductase | D-Lactate + NAD ⇌ NADH + Pyruvate + H+ | cytosol | 1.1.1.28 | NQ536_RS02690 | -
rxn00151_c0: ATP:pyruvate,phosphate phosphotransferase | ATP + Phosphate + Pyruvate → PPi + AMP + Phosphoenolpyruvate + 2 H+ | cytosol | 2.7.9.1 | ppdK | -
rxn00227_c0: Acetyl phosphate phosphohydrolase | H2O + Acetylphosphate → Phosphate + Acetate + H+ | cytosol | 3.6.1.7 | NQ536_RS08035 | -
rxn00161_c0: (S)-Malate:NADP+ oxidoreductase(oxaloacetate-decarboxylating) | NADP + L-Malate → NADPH + CO2 + Pyruvate | cytosol | 1.1.1.40 | NQ536_RS00675 | -
rxn00157_c0: Acetyl-CoA:formate C-acetyltransferase | Acetyl-CoA + Formate → CoA + Pyruvate | cytosol | 2.3.1.54 | pflB | -